One subsystem of EMBL GEMs Neofamilia massiliensis SIT13, a genome-scale metabolic model of Neofamilia massiliensis SIT13: 11 reactions and 9 genes.
The model file names no subsystems; reactions are grouped by the subsystem or pathway that their identifiers have in BiGG, VMH, KEGG or MetaCyc, so a group may be only a fragment of its pathway.

1. Alkaline phosphatase  Dihydroneopterin, EC 3.1.3.1
   2-Amino-4-hydroxy-6-(erythro-1,2,3-trihydroxypropyl)dihydropteridine triphosphate + 3 H2O => Dihydroneopterin + 2 H+ + 3 Phosphate  (cytosol)
   Genes: WP_054251561.1

2. Dihydrofolate reductase
   7,8-Dihydrofolate + Nicotinamide adenine dinucleotide phosphate <=> Nicotinamide adenine dinucleotide phosphate - reduced + Folate  (cytosol)
   Genes: WP_054252908.1

3. Formimidoyltransferase cyclodeaminase reversible, EC 4.3.1.4
   2 H+ + 5forthf c => 5,10-Methenyltetrahydrofolate + Ammonium  (cytosol)

4. Methenyltetrahydrofolate cyclohydrolase, EC 3.5.4.9
   H2O + 5,10-Methenyltetrahydrofolate <=> 10-Formyltetrahydrofolate + H+  (cytosol)
   Genes: WP_054252577.1 or WP_054252775.1 or WP_054252883.1

5. Methylenetetrahydrofolate dehydrogenase (NADP), EC 1.5.1.5
   5,10-Methylenetetrahydrofolate + Nicotinamide adenine dinucleotide phosphate <=> 5,10-Methenyltetrahydrofolate + Nicotinamide adenine dinucleotide phosphate - reduced  (cytosol)
   Genes: WP_054252775.1

6. Tetrahydrofolate aminomethyltransferase, EC 2.1.2.10
   H2O + 5,10-Methenyltetrahydrofolate => 5-Formyltetrahydrofolate + H+  (cytosol)
   Genes: WP_054252774.1

7. 5 formethyltetrahydrofolate cyclo ligase, EC 6.3.3.2
   5-Formyltetrahydrofolate + ATP => ADP + 5,10-Methenyltetrahydrofolate + Phosphate  (cytosol)
   Genes: WP_054252002.1

8. 5-Formyltetrahydrofolate, EC 2.1.2.5
   5-Formyltetrahydrofolate + L-Glutamate + H+ => 5,6,7,8-Tetrahydrofolate + N-Formyl-L-glutamate  (cytosol)
   Genes: WP_054252576.1

9. Formate-tetrahydrofolate ligase, EC 6.3.4.3
   ATP + Formate + 5,6,7,8-Tetrahydrofolate => 10-Formyltetrahydrofolate + ADP + Phosphate  (cytosol)
   Genes: WP_054252577.1

10. Formimidoyltransferase cyclodeaminase, EC 4.3.1.4
   L-Glutamate + 5forthf c <=> H+ + 5,6,7,8-Tetrahydrofolate + N-Formimidoyl-L-glutamate  (cytosol)
   Genes: WP_054252576.1

11. Glycolaldehyde dehydrogenase, EC 1.2.1.21
   Glycolaldehyde + H2O + Nicotinamide adenine dinucleotide => Glycolate + 2 H+ + Nicotinamide adenine dinucleotide - reduced  (cytosol)
   Genes: WP_075967916.1

Genes: WP_054251561.1, WP_054252908.1, WP_054252002.1, WP_054252577.1, WP_075967916.1, WP_054252576.1, WP_054252775.1, WP_054252883.1, WP_054252774.1

Subsystem: Folate Metabolism